O-glycan degradation in Escherichia coli DEC11A
Subsystem of AGORA2 Escherichia coli DEC11A, a genome-scale metabolic model of Escherichia coli DEC11A, version 2.01. It holds 5 reactions and 3 genes.

- CMP-N-acetyl-beta-neuraminate(2-) + ganglioside GM1 ⇌ CMP + GD1b + H+ in the cytosol. GD1b synthase, encoded by WP_000347235.1 or BE91_RS22560.
- N-Acetyl-D-galactosaminyl-1,4-beta-N-acetylneuraminyl-2,3-alpha-D- galactosyl-1,4-beta-D-glucosylceramide + CMP-N-acetyl-beta-neuraminate(2-) ⇌ CMP + GD2 + H+ in the cytosol. GD2 synthase, encoded by BE91_RS22560 or WP_000347235.1.
- CMP-N-acetyl-beta-neuraminate(2-) + GT1a ⇌ CMP + GQ1 + H+ in the cytosol. GQ1 synthase, encoded by WP_000347235.1 or BE91_RS22560.
- CMP-N-acetyl-beta-neuraminate(2-) + N-acetylneuraminosyl-D-galactosyl-N-acetyl-D-galactosaminyl-(N-acetylneuraminosyl)-D-galactosyl-D-glucosylceramide dianion ⇌ CMP + GT1b + H+ in the cytosol. GT1b synthase, encoded by WP_000347235.1 or BE91_RS22560.
- GT1b + H2O → N-acetylneuraminate + GD1b in the cytosol. Sialidase, Cytosol (Neu2), encoded by WP_000871517.1.